Inorganic Ion Transport and Metabolism in an organism or community that the file does not name
Subsystem of SRR9275409.asm1 (Gibbons-Lab/2021_microbiome_course_data), a genome-scale metabolic model of an organism or community that the file does not name. It holds 50 reactions and 48 genes.
The model file names no subsystems; reactions are grouped by the subsystem or pathway that their identifiers have in BiGG, VMH, KEGG or MetaCyc, so a group may be only a fragment of its pathway.

- Calcium [cytosol] + Sodium [periplasm] <-> Calcium [periplasm] + Sodium [cytosol]. Calcium / sodium antiporter (1:1), encoded by k141_39_50.
- 2 Chloride [cytosol] + H+ [periplasm] -> 2 Chloride [periplasm] + H+ [cytosol]. Chloride transport out via proton antiport (2:1) (periplasm), encoded by k141_32_22 or k141_79_134.
- ATP [cytosol] + Copper [cytosol] + H2O [cytosol] -> ADP [cytosol] + Copper [periplasm] + H+ [cytosol] + Phosphate [cytosol]. Copper (Cu+2) ABC transporter (periplasm) (EC 3.6.3.4), encoded by k141_43_71 or k141_9_4.
- ATP [cytosol] + Fe(III)dicitrate [periplasm] + H2O [cytosol] -> ADP [cytosol] + 2 Citrate [cytosol] + Iron (Fe3+) [cytosol] + H+ [cytosol] + Phosphate [cytosol]. Iron transport from ferric-dicitrate via ABC system (periplasm), encoded by k141_121_7 or k141_88_17 or (k141_0_41 and k141_121_6 and k141_121_7).
- ATP [cytosol] + Iron (Fe3+) [periplasm] + H2O [cytosol] -> ADP [cytosol] + Iron (Fe3+) [cytosol] + H+ [cytosol] + Phosphate [cytosol]. Iron (III) transport via ABC system (periplasm to cytoplasm) (EC 3.6.3.30), encoded by k141_111_12 or (k141_102_20 and k141_111_12).
- ATP [cytosol] + Fe-enterobactin [periplasm] + H2O [cytosol] -> ADP [cytosol] + Fe-enterobactin [cytosol] + H+ [cytosol] + Phosphate [cytosol]. Fe-enterobactin transport via ABC system (periplasm) (EC 3.6.3.34), encoded by (k141_0_41 and k141_121_7) or (k141_0_41 and k141_121_6 and k141_121_7).
- 2 Fe-enterobactin + Reduced FMN -> 2 Enterochelin + 2 Fe2+ + FMN C17H19N4O9P + 2 H+ in the cytosol. Fe-enterobactin reduction (Fe(III)-unloading), no gene assigned.
- Fe2+ [cytosol] + H+ [periplasm] -> Fe2+ [periplasm] + H+ [cytosol]. Iron (Fe+2) transport out via proton antiport (periplasm), encoded by k141_88_90.
- ATP [cytosol] + Fe2+ [periplasm] + H2O [cytosol] -> ADP [cytosol] + Fe2+ [cytosol] + H+ [cytosol] + Phosphate [cytosol]. Iron (II) transport via ABC system (periplasm), encoded by k141_102_72.
- Fe2+ [periplasm] + H+ [periplasm] -> Fe2+ [cytosol] + H+ [cytosol]. Iron (II) transport in via proton symport (periplasm), encoded by k141_151_126.
- Enterochelin [periplasm] + H+ [periplasm] -> Enterochelin [extracellular space] + H+ [cytosol]. Enterochelin transport (secretion periplasm), no gene assigned.
- ATP [cytosol] + H2O [cytosol] + Mercury charged 2 [cytosol] -> ADP [cytosol] + H+ [cytosol] + Mercury charged 2 [periplasm] + Phosphate [cytosol]. Mercury (Hg+2) ABC transporter (periplasm), encoded by k141_9_4.
- H+ [periplasm] + Mercury charged 2 [cytosol] -> H+ [cytosol] + Mercury charged 2 [periplasm]. Mercury (Hg+2) transport out via proton antiport (periplasm), encoded by k141_88_90.
- Magnesium [periplasm] -> Magnesium [cytosol]. Magnesium (+2) transport in via diffusion, encoded by k141_151_86 or k141_68_81.
- ATP [cytosol] + H2O [cytosol] + Magnesium [periplasm] -> ADP [cytosol] + H+ [cytosol] + Magnesium [cytosol] + Phosphate [cytosol]. Magnesium (Mg+2) ABC transporter (ubtake, periplasm) (EC 3.6.3.2), encoded by k141_35_1 or (k141_33_22 and k141_68_81).
- ATP [cytosol] + H2O [cytosol] + Molybdate [periplasm] -> ADP [cytosol] + H+ [cytosol] + Molybdate [cytosol] + Phosphate [cytosol]. Molybdate transport via ABC system (periplasm) (EC 3.6.3.29), encoded by k141_102_20 or k141_111_103 or (k141_105_15 and k141_133_6).
- 2 H+ [periplasm] + Sodium [cytosol] -> 2 H+ [cytosol] + Sodium [periplasm]. Sodium proton antiporter (H:NA is 2) (periplasm), encoded by k141_111_59.
- H+ [periplasm] + Sodium [cytosol] -> H+ [cytosol] + Sodium [periplasm]. Sodium transport out via proton antiport (cytoplasm to periplasm), encoded by k141_108_90 or k141_114_24 or k141_46_11.
- Ammonium [periplasm] <-> Ammonium [cytosol]. Ammonia reversible transport (periplasm), encoded by k141_111_166 (can also be spontaneous).
- O2 [periplasm] <-> O2 [cytosol]. O2 transport via diffusion (periplasm), spontaneous (no gene).
- H+ [periplasm] + Phosphate [periplasm] -> H+ [cytosol] + Phosphate [cytosol]. Phosphate reversible transport via symport (periplasm), encoded by k141_151_91.
- Phosphate [cytosol] -> Phosphate [periplasm]. Phosphate export via facillated diffusion (periplasm), encoded by k141_24_62.
- ATP [cytosol] + H2O [cytosol] + Phosphate [periplasm] -> ADP [cytosol] + H+ [cytosol] + 2 Phosphate [cytosol]. Phosphate transport via ABC system (uptake, periplasm) (EC 3.6.3.27), encoded by k141_111_102 and k141_111_103 and k141_111_104.
- ATP [cytosol] + H2O [cytosol] + Salmochelin-S4-Fe-III [periplasm] -> ADP [cytosol] + H+ [cytosol] + Phosphate [cytosol] + Salmochelin-S4-Fe-III [cytosol]. Salmochelin S4 Fe III transport via ABC system periplasm, encoded by (k141_0_41 and k141_121_7) or (k141_0_41 and k141_121_6 and k141_121_7).
- Flavin adenine dinucleotide reduced + 2 Salmochelin-S4-Fe-III -> Flavin adenine dinucleotide oxidized + 2 Fe2+ + 4 H+ + 2 Salmochelin-S4 in the cytosol. Salmochelin S4 Fe III reduction Fe III unloading, no gene assigned.
- H+ [periplasm] + Salmochelin-S4 [periplasm] -> H+ [cytosol] + Salmochelin-S4 [extracellular space]. Salmochelin S4 transport secretion periplasm, no gene assigned.
- Selenite [extracellular space] <-> Selenite [cytosol]. Selenite transport via diffusion, cytosol, no gene assigned.
- 2 H+ [periplasm] + Selenate [periplasm] -> 2 H+ [cytosol] + Selenate [cytosol]. Selenate transport via proton symport (periplasm), encoded by k141_102_20.
- H+ [periplasm] + Sulfate [periplasm] -> H+ [cytosol] + Sulfate [cytosol]. Sulfate transport in via proton symport (periplasm to cytoplasm), encoded by k141_88_37.
- ATP [cytosol] + H2O [cytosol] + Sulfate [periplasm] -> ADP [cytosol] + H+ [cytosol] + Phosphate [cytosol] + Sulfate [cytosol]. Sulfate transport via ABC system (periplasm) (EC 3.6.3.25), encoded by k141_102_20 or k141_106_10 or k141_111_103 or k141_33_42 or (k141_105_15 and k141_133_6).
- ATP [cytosol] + H2O [cytosol] + Thiosulfate [periplasm] -> ADP [cytosol] + H+ [cytosol] + Phosphate [cytosol] + Thiosulfate [cytosol]. Thiosulfate transport via ABC system (periplasm) (EC 3.6.3.25), encoded by k141_102_20 or k141_106_10 or (k141_105_15 and k141_133_6).
- ATP [cytosol] + Cadmium [cytosol] + H2O [cytosol] -> ADP [cytosol] + Cadmium [periplasm] + H+ [cytosol] + Phosphate [cytosol]. Cadmium (Cd+2) ABC transporter (periplasm) (EC 3.6.3.3, 3.6.3.46), encoded by k141_9_4.
- Cadmium [periplasm] -> Cadmium [cytosol]. Cadmium (+2) transport in via permease (no H+), no gene assigned.
- Cadmium [cytosol] + H+ [periplasm] -> Cadmium [periplasm] + H+ [cytosol]. Cadmium (Cd+2) transport out via proton antiport (periplasm), encoded by k141_88_90.
- ATP [cytosol] + Co2+ [cytosol] + H2O [cytosol] -> ADP [cytosol] + Co2+ [periplasm] + H+ [cytosol] + Phosphate [cytosol]. Cobalt (Co+2) ABC transporter (periplasm), encoded by k141_9_4 or (k141_127_11 and k141_88_17).
- Co2+ [periplasm] -> Co2+ [cytosol]. Cobalt transport in via permease (no H+), encoded by k141_151_86.
- Co2+ [cytosol] + H+ [periplasm] -> Co2+ [periplasm] + H+ [cytosol]. Cobalt (Co+2) transport out via proton antiport (periplasm), encoded by k141_88_90.
- ATP [cytosol] + Co2+ [periplasm] + H2O [cytosol] -> ADP [cytosol] + Co2+ [cytosol] + H+ [cytosol] + Phosphate [cytosol]. Cobalt II transport via ABC system periplasm I, encoded by k141_109_95 or (k141_127_11 and k141_88_17).
- ATP [cytosol] + H2O [cytosol] + Potassium [periplasm] -> ADP [cytosol] + H+ [cytosol] + Potassium [cytosol] + Phosphate [cytosol]. Potassium ABC transporter (periplasm) (EC 3.6.3.10, 3.6.3.12), encoded by (k141_33_38 and k141_33_39) or (k141_33_37 and k141_33_38 and k141_33_39) or (k141_33_24 and k141_33_37 and k141_33_38 and k141_33_39).
- H+ [periplasm] + Potassium [cytosol] -> H+ [cytosol] + Potassium [periplasm]. Potassium transport out via proton antiport (periplasm), encoded by k141_151_127 or k141_46_11 or k141_74_79.
- H+ [periplasm] + Potassium [periplasm] -> H+ [cytosol] + Potassium [cytosol]. Potassium transport in via proton symport (periplasm), encoded by k141_34_46 or k141_46_60 or k141_79_144 or (k141_46_60 and k141_79_145).
- H+ [periplasm] + Manganese [cytosol] -> H+ [cytosol] + Manganese [periplasm]. Manganese (Mn+2) transport out via proton antiport (periplasm), encoded by k141_88_90.
- ATP [cytosol] + H2O [cytosol] + Manganese [periplasm] -> ADP [cytosol] + H+ [cytosol] + Manganese [cytosol] + Phosphate [cytosol]. Manganese Mn2 transport via ABC system periplasm (EC 3.6.3.35), encoded by k141_121_7 or k141_88_74.
- ATP [cytosol] + H2O [cytosol] + Nickel [cytosol] -> ADP [cytosol] + H+ [cytosol] + Nickel [periplasm] + Phosphate [cytosol]. Nickle (Ni+2) ABC transporter (periplasm) (EC 3.6.3.24), encoded by k141_9_4.
- Nickel [periplasm] -> Nickel [cytosol]. Nickel (+2) transport in via permease (no H+), encoded by k141_151_86.
- H+ [periplasm] + Nickel [cytosol] -> H+ [cytosol] + Nickel [periplasm]. Nickle (Ni+2) transport out via proton antiport (periplasm), encoded by k141_88_90.
- ATP [cytosol] + H2O [cytosol] + Nickel [periplasm] -> ADP [cytosol] + H+ [cytosol] + Nickel [cytosol] + Phosphate [cytosol]. Nickel transport via ABC system (uptake, periplasm) (EC 3.6.3.24), encoded by k141_26_42 or (k141_127_11 and k141_88_17).
- ATP [cytosol] + H2O [cytosol] + Zinc [cytosol] -> ADP [cytosol] + H+ [cytosol] + Phosphate [cytosol] + Zinc [periplasm]. Zinc (Zn+2) ABC transporter, efflux (periplasm) (EC 3.6.3.5), encoded by k141_9_4.
- ATP [cytosol] + H2O [cytosol] + Zinc [periplasm] -> ADP [cytosol] + H+ [cytosol] + Phosphate [cytosol] + Zinc [cytosol]. Zinc (Zn+2) transport via ABC system (periplasm) (EC 3.6.3.5), encoded by k141_68_113 or k141_88_74 or (k141_68_113 and k141_88_74).
- H+ [periplasm] + Zinc [cytosol] -> H+ [cytosol] + Zinc [periplasm]. Zinc (Zn+2) transport out via proton antiport (periplasm), encoded by k141_88_90.